THIAZOLE-SYN-GS1 in an organism or community that the file does not name
Subsystem of GCA_030296915.1 (dienerlab/2026_strain_course), a genome-scale metabolic model of an organism or community that the file does not name. It holds 6 reactions and 7 genes.

reaction | equation | compartment | EC | gene rule | PMID
rxn03909_c0: 1-Deoxy-D-xylulose-5-phosphate pyruvate-lyase (carboxylating) | H+ + Pyruvate + Glyceraldehyde3-phosphate → CO2 + 1-deoxy-D-xylulose5-phosphate | cytosol | 2.2.1.7 | AP028031_1_1183 or AP028031_1_96 | -
rxn27289_c0: thiazole synthase | 1-deoxy-D-xylulose5-phosphate + C-terminal Gly-NH-CH(2)-C(O)SH residue + Iminoglycine → 2 H2O + C-terminal Gly-Gly residue + (2R,5Z)-4-methyl-5-[2-(phosphonatooxy)ethylidene]-2,5-dihydro-1,3-thiazole-2-carboxylate | cytosol | 2.8.1.10 | AP028031_1_808 | -
rxn25839_c0: ATP:[ThiS] adenylyltransferase | ATP + C-terminal Gly-Gly residue → PPi + Adenylated-ThiS-Proteins | cytosol | 2.7.7.73 | AP028031_1_147 | -
rxn25838_c0: RXN-9788 | 2 Reducedferredoxin + a ThiI persulfide + Adenylated-ThiS-Proteins → AMP + 2 Oxidizedferredoxin + a [ThiI sulfur-carrier protein]-L-cysteine + C-terminal Gly-NH-CH(2)-C(O)SH residue | cytosol | 2.8.1.7 | AP028031_1_1573 or AP028031_1_1953 | -
rxn25837_c0: RXN-9787 | L-Cysteine + a [ThiI sulfur-carrier protein]-L-cysteine → L-Alanine + a ThiI persulfide | cytosol | 2.8.1.7 | AP028031_1_1573 or AP028031_1_1953 | -
rxn90017_c0: 2-iminoacetate synthase | NADPH + S-Adenosyl-L-methionine + L-Tyrosine → H+ + NADP + L-Methionine + p-Cresol + 5'-Deoxyadenosine + Iminoglycine | cytosol | 4.1.99.19 | AP028031_1_809 | -

Genes: AP028031_1_1183, AP028031_1_96, AP028031_1_1573, AP028031_1_1953, AP028031_1_147, AP028031_1_808, AP028031_1_809